Transport, extracellular in Mus musculus (part 9 of 34)
Subsystem of Mus musculus (SchroederLabWSU/ecMMU1868-TPS), a genome-scale metabolic model of Mus musculus. It holds 6163 reactions and 291 genes.

1355. Major Facilitator(MFS) TCDB:2.A.1.13.1 (r2091)
   2-Hydroxybutyrate [cytoplasm] + Butyrate [extracellular] -> 2-Hydroxybutyrate [extracellular] + Butyrate [cytoplasm]
   Genes: Slc16a1

1356. Major Facilitator(MFS) TCDB:2.A.1.13.1 (reversible) (r2092_REV)
   2-Hydroxybutyrate [extracellular] + All-Trans-Retinoate [cytoplasm] -> 2-Hydroxybutyrate [cytoplasm] + All-Trans-Retinoate [extracellular]
   Genes: Slc16a1

1357. Major Facilitator(MFS) TCDB:2.A.1.13.1 (r2092)
   2-Hydroxybutyrate [cytoplasm] + All-Trans-Retinoate [extracellular] -> 2-Hydroxybutyrate [extracellular] + All-Trans-Retinoate [cytoplasm]
   Genes: Slc16a1

1358. Major Facilitator(MFS) TCDB:2.A.1.13.1 (reversible) (r2109_REV)
   2-Hydroxybutyrate [extracellular] + 2-Oxoglutarate [cytoplasm] -> 2-Hydroxybutyrate [cytoplasm] + 2-Oxoglutarate [extracellular]
   Genes: Slc16a1

1359. Major Facilitator(MFS) TCDB:2.A.1.13.1 (r2109)
   2-Hydroxybutyrate [cytoplasm] + 2-Oxoglutarate [extracellular] -> 2-Hydroxybutyrate [extracellular] + 2-Oxoglutarate [cytoplasm]
   Genes: Slc16a1

1360. Major Facilitator(MFS) TCDB:2.A.1.13.1 (reversible) (r2133_REV)
   2-Hydroxybutyrate [extracellular] + (R)-3-Hydroxybutyrate [cytoplasm] -> 2-Hydroxybutyrate [cytoplasm] + (R)-3-Hydroxybutyrate [extracellular]
   Genes: Slc16a1

1361. Major Facilitator(MFS) TCDB:2.A.1.13.1 (r2133)
   2-Hydroxybutyrate [cytoplasm] + (R)-3-Hydroxybutyrate [extracellular] -> 2-Hydroxybutyrate [extracellular] + (R)-3-Hydroxybutyrate [cytoplasm]
   Genes: Slc16a1

1362. (R)-3-Hydroxybutanoate transport via H+ symport (reversible) (BHBt_REV)
   (R)-3-Hydroxybutyrate [cytoplasm] + H+ [cytoplasm] -> (R)-3-Hydroxybutyrate [extracellular] + H+ [extracellular]

1363. (R)-3-Hydroxybutanoate transport via H+ symport (BHBt)
   (R)-3-Hydroxybutyrate [extracellular] + H+ [extracellular] -> (R)-3-Hydroxybutyrate [cytoplasm] + H+ [cytoplasm]

1364. Major Facilitator(MFS) TCDB:2.A.1.13.1 (r2100)
   (R)-3-Hydroxybutyrate [cytoplasm] + Pyruvate [extracellular] -> (R)-3-Hydroxybutyrate [extracellular] + Pyruvate [cytoplasm]
   Genes: Slc16a1

1365. Major Facilitator(MFS) TCDB:2.A.1.13.1 (reversible) (r2100_REV)
   (R)-3-Hydroxybutyrate [extracellular] + Pyruvate [cytoplasm] -> (R)-3-Hydroxybutyrate [cytoplasm] + Pyruvate [extracellular]
   Genes: Slc16a1

1366. Major Facilitator(MFS) TCDB:2.A.1.13.1 (r2108)
   2-Oxoglutarate [extracellular] + (R)-3-Hydroxybutyrate [cytoplasm] -> 2-Oxoglutarate [cytoplasm] + (R)-3-Hydroxybutyrate [extracellular]
   Genes: Slc16a1

1367. Major Facilitator(MFS) TCDB:2.A.1.13.1 (reversible) (r2102_REV)
   2-Oxoglutarate [cytoplasm] + Formate [extracellular] -> 2-Oxoglutarate [extracellular] + Formate [cytoplasm]
   Genes: Slc16a1

1368. Major Facilitator(MFS) TCDB:2.A.1.13.1 (r2101)
   Acetate [cytoplasm] + 2-Oxoglutarate [extracellular] -> Acetate [extracellular] + 2-Oxoglutarate [cytoplasm]
   Genes: Slc16a1

1369. Major Facilitator(MFS) TCDB:2.A.1.13.1 (r2080)
   Acetate [extracellular] + Acetoacetate [cytoplasm] -> Acetate [cytoplasm] + Acetoacetate [extracellular]
   Genes: Slc16a1

1370. Major Facilitator(MFS) TCDB:2.A.1.13.1 (r2094)
   Acetate [cytoplasm] + Pyruvate [extracellular] -> Acetate [extracellular] + Pyruvate [cytoplasm]
   Genes: Slc16a1

1371. Major Facilitator(MFS) TCDB:2.A.1.13.1 (reversible) (r2094_REV)
   Acetate [extracellular] + Pyruvate [cytoplasm] -> Acetate [cytoplasm] + Pyruvate [extracellular]
   Genes: Slc16a1

1372. Major Facilitator(MFS) TCDB:2.A.1.13.1 (reversible) (r2110_REV)
   Acetate [cytoplasm] + Formate [extracellular] -> Acetate [extracellular] + Formate [cytoplasm]
   Genes: Slc16a1

1373. Major Facilitator(MFS) TCDB:2.A.1.13.1 (r2110)
   Acetate [extracellular] + Formate [cytoplasm] -> Acetate [cytoplasm] + Formate [extracellular]
   Genes: Slc16a1

1374. Major Facilitator(MFS) TCDB:2.A.1.13.1 (reversible) (r2111_REV)
   Acetate [cytoplasm] + Propionate [extracellular] -> Acetate [extracellular] + Propionate [cytoplasm]
   Genes: Slc16a1

1375. Major Facilitator(MFS) TCDB:2.A.1.13.1 (r2111)
   Acetate [extracellular] + Propionate [cytoplasm] -> Acetate [cytoplasm] + Propionate [extracellular]
   Genes: Slc16a1

1376. Major Facilitator(MFS) TCDB:2.A.1.13.1 (reversible) (r2112_REV)
   Acetate [cytoplasm] + (S)-Lactate [extracellular] -> Acetate [extracellular] + (S)-Lactate [cytoplasm]
   Genes: Slc16a1

1377. Major Facilitator(MFS) TCDB:2.A.1.13.1 (r2112)
   Acetate [extracellular] + (S)-Lactate [cytoplasm] -> Acetate [cytoplasm] + (S)-Lactate [extracellular]
   Genes: Slc16a1

1378. Major Facilitator(MFS) TCDB:2.A.1.13.1 (reversible) (r2113_REV)
   Acetate [cytoplasm] + Butyrate [extracellular] -> Acetate [extracellular] + Butyrate [cytoplasm]
   Genes: Slc16a1

1379. Major Facilitator(MFS) TCDB:2.A.1.13.1 (r2113)
   Acetate [extracellular] + Butyrate [cytoplasm] -> Acetate [cytoplasm] + Butyrate [extracellular]
   Genes: Slc16a1

1380. Major Facilitator(MFS) TCDB:2.A.1.13.1 (reversible) (r2114_REV)
   Acetate [cytoplasm] + All-Trans-Retinoate [extracellular] -> Acetate [extracellular] + All-Trans-Retinoate [cytoplasm]
   Genes: Slc16a1

1381. Major Facilitator(MFS) TCDB:2.A.1.13.1 (r2114)
   Acetate [extracellular] + All-Trans-Retinoate [cytoplasm] -> Acetate [cytoplasm] + All-Trans-Retinoate [extracellular]
   Genes: Slc16a1

1382. Major Facilitator(MFS) TCDB:2.A.1.13.1 (reversible) (r2115_REV)
   Acetate [cytoplasm] + (R)-3-Hydroxybutyrate [extracellular] -> Acetate [extracellular] + (R)-3-Hydroxybutyrate [cytoplasm]
   Genes: Slc16a1

1383. Major Facilitator(MFS) TCDB:2.A.1.13.1 (r2115)
   Acetate [extracellular] + (R)-3-Hydroxybutyrate [cytoplasm] -> Acetate [cytoplasm] + (R)-3-Hydroxybutyrate [extracellular]
   Genes: Slc16a1

1384. Major Facilitator(MFS) TCDB:2.A.1.13.1 (reversible) (r2108_REV)
   2-Oxoglutarate [cytoplasm] + (R)-3-Hydroxybutyrate [extracellular] -> 2-Oxoglutarate [extracellular] + (R)-3-Hydroxybutyrate [cytoplasm]
   Genes: Slc16a1

1385. Major Facilitator(MFS) TCDB:2.A.1.13.1 (r2102)
   2-Oxoglutarate [extracellular] + Formate [cytoplasm] -> 2-Oxoglutarate [cytoplasm] + Formate [extracellular]
   Genes: Slc16a1

1386. Major Facilitator(MFS) TCDB:2.A.1.13.1 (reversible) (r2103_REV)
   2-Oxoglutarate [cytoplasm] + Propionate [extracellular] -> 2-Oxoglutarate [extracellular] + Propionate [cytoplasm]
   Genes: Slc16a1

1387. Major Facilitator(MFS) TCDB:2.A.1.13.1 (r2103)
   2-Oxoglutarate [extracellular] + Propionate [cytoplasm] -> 2-Oxoglutarate [cytoplasm] + Propionate [extracellular]
   Genes: Slc16a1

1388. Major Facilitator(MFS) TCDB:2.A.1.13.1 (reversible) (r2104_REV)
   Acetoacetate [extracellular] + 2-Oxoglutarate [cytoplasm] -> Acetoacetate [cytoplasm] + 2-Oxoglutarate [extracellular]
   Genes: Slc16a1

1389. Acetoacetate transport via proton symport (reversible) (ACACt2_REV_EXP_1)
   Acetoacetate [cytoplasm] + H+ [cytoplasm] -> Acetoacetate [extracellular] + H+ [extracellular]
   Genes: Slc16a1

1390. Acetoacetate transport via proton symport (ACACt2_EXP_1)
   Acetoacetate [extracellular] + H+ [extracellular] -> Acetoacetate [cytoplasm] + H+ [cytoplasm]
   Genes: Slc16a1

1391. Acetoacetate transport via proton symport (reversible) (ACACt2_REV_EXP_2)
   Acetoacetate [cytoplasm] + H+ [cytoplasm] -> Acetoacetate [extracellular] + H+ [extracellular]
   Genes: Slc16a7

1392. Acetoacetate transport via proton symport (ACACt2_EXP_2)
   Acetoacetate [extracellular] + H+ [extracellular] -> Acetoacetate [cytoplasm] + H+ [cytoplasm]
   Genes: Slc16a7

1393. Major Facilitator(MFS) TCDB:2.A.1.13.1 (r2079)
   Acetoacetate [cytoplasm] + Pyruvate [extracellular] -> Acetoacetate [extracellular] + Pyruvate [cytoplasm]
   Genes: Slc16a1

1394. Major Facilitator(MFS) TCDB:2.A.1.13.1 (reversible) (r2079_REV)
   Acetoacetate [extracellular] + Pyruvate [cytoplasm] -> Acetoacetate [cytoplasm] + Pyruvate [extracellular]
   Genes: Slc16a1

1395. Major Facilitator(MFS) TCDB:2.A.1.13.1 (r2081)
   Acetoacetate [cytoplasm] + Formate [extracellular] -> Acetoacetate [extracellular] + Formate [cytoplasm]
   Genes: Slc16a1

1396. Major Facilitator(MFS) TCDB:2.A.1.13.1 (reversible) (r2081_REV)
   Acetoacetate [extracellular] + Formate [cytoplasm] -> Acetoacetate [cytoplasm] + Formate [extracellular]
   Genes: Slc16a1

1397. Major Facilitator(MFS) TCDB:2.A.1.13.1 (r2082)
   Acetoacetate [cytoplasm] + Propionate [extracellular] -> Acetoacetate [extracellular] + Propionate [cytoplasm]
   Genes: Slc16a1

1398. Major Facilitator(MFS) TCDB:2.A.1.13.1 (reversible) (r2082_REV)
   Acetoacetate [extracellular] + Propionate [cytoplasm] -> Acetoacetate [cytoplasm] + Propionate [extracellular]
   Genes: Slc16a1

1399. Major Facilitator(MFS) TCDB:2.A.1.13.1 (r2083)
   Acetoacetate [cytoplasm] + (S)-Lactate [extracellular] -> Acetoacetate [extracellular] + (S)-Lactate [cytoplasm]
   Genes: Slc16a1

1400. Major Facilitator(MFS) TCDB:2.A.1.13.1 (reversible) (r2083_REV)
   Acetoacetate [extracellular] + (S)-Lactate [cytoplasm] -> Acetoacetate [cytoplasm] + (S)-Lactate [extracellular]
   Genes: Slc16a1

1401. Major Facilitator(MFS) TCDB:2.A.1.13.1 (r2084)
   Acetoacetate [cytoplasm] + All-Trans-Retinoate [extracellular] -> Acetoacetate [extracellular] + All-Trans-Retinoate [cytoplasm]
   Genes: Slc16a1

1402. Major Facilitator(MFS) TCDB:2.A.1.13.1 (reversible) (r2084_REV)
   Acetoacetate [extracellular] + All-Trans-Retinoate [cytoplasm] -> Acetoacetate [cytoplasm] + All-Trans-Retinoate [extracellular]
   Genes: Slc16a1

1403. Major Facilitator(MFS) TCDB:2.A.1.13.1 (r2104)
   Acetoacetate [cytoplasm] + 2-Oxoglutarate [extracellular] -> Acetoacetate [extracellular] + 2-Oxoglutarate [cytoplasm]
   Genes: Slc16a1

1404. Major Facilitator(MFS) TCDB:2.A.1.13.1 (r2125)
   Acetoacetate [extracellular] + Butyrate [cytoplasm] -> Acetoacetate [cytoplasm] + Butyrate [extracellular]
   Genes: Slc16a1

1405. Major Facilitator(MFS) TCDB:2.A.1.13.1 (reversible) (r2125_REV)
   Acetoacetate [cytoplasm] + Butyrate [extracellular] -> Acetoacetate [extracellular] + Butyrate [cytoplasm]
   Genes: Slc16a1

1406. Major Facilitator(MFS) TCDB:2.A.1.13.1 (r2126)
   Acetoacetate [extracellular] + (R)-3-Hydroxybutyrate [cytoplasm] -> Acetoacetate [cytoplasm] + (R)-3-Hydroxybutyrate [extracellular]
   Genes: Slc16a1

1407. Major Facilitator(MFS) TCDB:2.A.1.13.1 (reversible) (r2126_REV)
   Acetoacetate [cytoplasm] + (R)-3-Hydroxybutyrate [extracellular] -> Acetoacetate [extracellular] + (R)-3-Hydroxybutyrate [cytoplasm]
   Genes: Slc16a1

1408. Major Facilitator(MFS) TCDB:2.A.1.13.1 (r2120)
   (R)-3-Hydroxybutyrate [cytoplasm] + Formate [extracellular] -> (R)-3-Hydroxybutyrate [extracellular] + Formate [cytoplasm]
   Genes: Slc16a1

1409. Major Facilitator(MFS) TCDB:2.A.1.13.1 (reversible) (r2120_REV)
   (R)-3-Hydroxybutyrate [extracellular] + Formate [cytoplasm] -> (R)-3-Hydroxybutyrate [cytoplasm] + Formate [extracellular]
   Genes: Slc16a1

1410. Major Facilitator(MFS) TCDB:2.A.1.13.1 (r2124)
   (R)-3-Hydroxybutyrate [cytoplasm] + Propionate [extracellular] -> (R)-3-Hydroxybutyrate [extracellular] + Propionate [cytoplasm]
   Genes: Slc16a1

1411. Major Facilitator(MFS) TCDB:2.A.1.13.1 (reversible) (r2124_REV)
   (R)-3-Hydroxybutyrate [extracellular] + Propionate [cytoplasm] -> (R)-3-Hydroxybutyrate [cytoplasm] + Propionate [extracellular]
   Genes: Slc16a1

1412. Major Facilitator(MFS) TCDB:2.A.1.13.1 (r2129)
   (R)-3-Hydroxybutyrate [cytoplasm] + (S)-Lactate [extracellular] -> (R)-3-Hydroxybutyrate [extracellular] + (S)-Lactate [cytoplasm]
   Genes: Slc16a1

1413. Major Facilitator(MFS) TCDB:2.A.1.13.1 (reversible) (r2129_REV)
   (R)-3-Hydroxybutyrate [extracellular] + (S)-Lactate [cytoplasm] -> (R)-3-Hydroxybutyrate [cytoplasm] + (S)-Lactate [extracellular]
   Genes: Slc16a1

1414. Major Facilitator(MFS) TCDB:2.A.1.13.1 (r2131)
   (R)-3-Hydroxybutyrate [cytoplasm] + Butyrate [extracellular] -> (R)-3-Hydroxybutyrate [extracellular] + Butyrate [cytoplasm]
   Genes: Slc16a1

1415. Major Facilitator(MFS) TCDB:2.A.1.13.1 (reversible) (r2131_REV)
   (R)-3-Hydroxybutyrate [extracellular] + Butyrate [cytoplasm] -> (R)-3-Hydroxybutyrate [cytoplasm] + Butyrate [extracellular]
   Genes: Slc16a1

1416. Major Facilitator(MFS) TCDB:2.A.1.13.1 (r2132)
   (R)-3-Hydroxybutyrate [cytoplasm] + All-Trans-Retinoate [extracellular] -> (R)-3-Hydroxybutyrate [extracellular] + All-Trans-Retinoate [cytoplasm]
   Genes: Slc16a1

1417. Major Facilitator(MFS) TCDB:2.A.1.13.1 (reversible) (r2132_REV)
   (R)-3-Hydroxybutyrate [extracellular] + All-Trans-Retinoate [cytoplasm] -> (R)-3-Hydroxybutyrate [cytoplasm] + All-Trans-Retinoate [extracellular]
   Genes: Slc16a1

1418. Retinoic acid transport (reversible) (RETNt_REV)
   All-Trans-Retinoate [extracellular] -> All-Trans-Retinoate [cytoplasm]

1419. Retinoic acid transport (RETNt)
   All-Trans-Retinoate [cytoplasm] -> All-Trans-Retinoate [extracellular]

1420. Major Facilitator(MFS) TCDB:2.A.1.13.1 (reversible) (r2099_REV)
   Pyruvate [cytoplasm] + All-Trans-Retinoate [extracellular] -> Pyruvate [extracellular] + All-Trans-Retinoate [cytoplasm]
   Genes: Slc16a1

1421. Pyruvate Transport by Smct1 (PYRSMCT1)
   Sodium [extracellular] + Pyruvate [extracellular] -> Sodium [cytoplasm] + Pyruvate [cytoplasm]
   Genes: Slc5a8

1422. Pyruvate Transport by Smct1 (reversible) (PYRSMCT1_REV)
   Sodium [cytoplasm] + Pyruvate [cytoplasm] -> Sodium [extracellular] + Pyruvate [extracellular]
   Genes: Slc5a8

1423. Pyruvate transport in via proton symport (PYRt2_EXP_1)
   H+ [extracellular] + Pyruvate [extracellular] -> H+ [cytoplasm] + Pyruvate [cytoplasm]
   Genes: Slc16a3

1424. Pyruvate transport in via proton symport (reversible) (PYRt2_REV_EXP_1)
   H+ [cytoplasm] + Pyruvate [cytoplasm] -> H+ [extracellular] + Pyruvate [extracellular]
   Genes: Slc16a3

1425. Pyruvate transport in via proton symport (PYRt2_EXP_2)
   H+ [extracellular] + Pyruvate [extracellular] -> H+ [cytoplasm] + Pyruvate [cytoplasm]
   Genes: Slc16a7

1426. Pyruvate transport in via proton symport (reversible) (PYRt2_REV_EXP_2)
   H+ [cytoplasm] + Pyruvate [cytoplasm] -> H+ [extracellular] + Pyruvate [extracellular]
   Genes: Slc16a7

1427. Pyruvate transport in via proton symport (PYRt2_EXP_3)
   H+ [extracellular] + Pyruvate [extracellular] -> H+ [cytoplasm] + Pyruvate [cytoplasm]
   Genes: Slc16a1

1428. Pyruvate transport in via proton symport (reversible) (PYRt2_REV_EXP_3)
   H+ [cytoplasm] + Pyruvate [cytoplasm] -> H+ [extracellular] + Pyruvate [extracellular]
   Genes: Slc16a1

1429. Major Facilitator (Mfs) Tcdb:2.A.1.13.1 (r2095)
   Formate [cytoplasm] + Pyruvate [extracellular] -> Formate [extracellular] + Pyruvate [cytoplasm]
   Genes: Slc16a1

1430. Major Facilitator (Mfs) Tcdb:2.A.1.13.1 (reversible) (r2095_REV)
   Formate [extracellular] + Pyruvate [cytoplasm] -> Formate [cytoplasm] + Pyruvate [extracellular]
   Genes: Slc16a1

1431. Major Facilitator(MFS) TCDB:2.A.1.13.1 (reversible) (r2116_REV)
   Formate [cytoplasm] + Propionate [extracellular] -> Formate [extracellular] + Propionate [cytoplasm]
   Genes: Slc16a1

1432. Major Facilitator(MFS) TCDB:2.A.1.13.1 (r2116)
   Formate [extracellular] + Propionate [cytoplasm] -> Formate [cytoplasm] + Propionate [extracellular]
   Genes: Slc16a1

1433. Major Facilitator(MFS) TCDB:2.A.1.13.1 (reversible) (r2117_REV)
   Formate [cytoplasm] + (S)-Lactate [extracellular] -> Formate [extracellular] + (S)-Lactate [cytoplasm]
   Genes: Slc16a1

1434. Major Facilitator(MFS) TCDB:2.A.1.13.1 (r2117)
   Formate [extracellular] + (S)-Lactate [cytoplasm] -> Formate [cytoplasm] + (S)-Lactate [extracellular]
   Genes: Slc16a1

1435. Major Facilitator(MFS) TCDB:2.A.1.13.1 (reversible) (r2118_REV)
   Butyrate [extracellular] + Formate [cytoplasm] -> Butyrate [cytoplasm] + Formate [extracellular]
   Genes: Slc16a1

1436. Butyrate Transport by Smct1 (reversible) (BUTSMCT1_REV)
   Butyrate [cytoplasm] + Sodium [cytoplasm] -> Butyrate [extracellular] + Sodium [extracellular]
   Genes: Slc5a8

1437. Butyrate Transport by Smct1 (BUTSMCT1)
   Butyrate [extracellular] + Sodium [extracellular] -> Butyrate [cytoplasm] + Sodium [cytoplasm]
   Genes: Slc5a8

1438. Butyrate transport via proton symport, reversible (reversible) (BUTt2r_REV)
   Butyrate [cytoplasm] + H+ [cytoplasm] -> Butyrate [extracellular] + H+ [extracellular]
   Genes: Slc16a1

1439. Butyrate transport via proton symport, reversible (BUTt2r)
   Butyrate [extracellular] + H+ [extracellular] -> Butyrate [cytoplasm] + H+ [cytoplasm]
   Genes: Slc16a1

1440. Butyrate transport (diffusion) (reversible) (BUTt_REV_EXP_1)
   Butyrate [cytoplasm] -> Butyrate [extracellular]
   Genes: Slc27a6

1441. Butyrate transport (diffusion) (BUTt_EXP_1)
   Butyrate [extracellular] -> Butyrate [cytoplasm]
   Genes: Slc27a6

1442. Butyrate transport (diffusion) (reversible) (BUTt_REV_EXP_10)
   Butyrate [cytoplasm] -> Butyrate [extracellular]
   Genes: Slc27a4

1443. Butyrate transport (diffusion) (BUTt_EXP_10)
   Butyrate [extracellular] -> Butyrate [cytoplasm]
   Genes: Slc27a4

1444. Butyrate transport (diffusion) (reversible) (BUTt_REV_EXP_11)
   Butyrate [cytoplasm] -> Butyrate [extracellular]
   Genes: Fabp6

1445. Butyrate transport (diffusion) (BUTt_EXP_11)
   Butyrate [extracellular] -> Butyrate [cytoplasm]
   Genes: Fabp6

1446. Butyrate transport (diffusion) (reversible) (BUTt_REV_EXP_12)
   Butyrate [cytoplasm] -> Butyrate [extracellular]
   Genes: Fabp4

1447. Butyrate transport (diffusion) (BUTt_EXP_12)
   Butyrate [extracellular] -> Butyrate [cytoplasm]
   Genes: Fabp4

1448. Butyrate transport (diffusion) (reversible) (BUTt_REV_EXP_13)
   Butyrate [cytoplasm] -> Butyrate [extracellular]
   Genes: Fabp12

1449. Butyrate transport (diffusion) (BUTt_EXP_13)
   Butyrate [extracellular] -> Butyrate [cytoplasm]
   Genes: Fabp12

1450. Butyrate transport (diffusion) (reversible) (BUTt_REV_EXP_14)
   Butyrate [cytoplasm] -> Butyrate [extracellular]
   Genes: Fabp9

1451. Butyrate transport (diffusion) (BUTt_EXP_14)
   Butyrate [extracellular] -> Butyrate [cytoplasm]
   Genes: Fabp9

1452. Butyrate transport (diffusion) (reversible) (BUTt_REV_EXP_2)
   Butyrate [cytoplasm] -> Butyrate [extracellular]
   Genes: Fabp3

1453. Butyrate transport (diffusion) (BUTt_EXP_2)
   Butyrate [extracellular] -> Butyrate [cytoplasm]
   Genes: Fabp3

1454. Butyrate transport (diffusion) (reversible) (BUTt_REV_EXP_3)
   Butyrate [cytoplasm] -> Butyrate [extracellular]
   Genes: Slc27a1

1455. Butyrate transport (diffusion) (BUTt_EXP_3)
   Butyrate [extracellular] -> Butyrate [cytoplasm]
   Genes: Slc27a1

1456. Butyrate transport (diffusion) (reversible) (BUTt_REV_EXP_4)
   Butyrate [cytoplasm] -> Butyrate [extracellular]
   Genes: Cd36

1457. Butyrate transport (diffusion) (BUTt_EXP_4)
   Butyrate [extracellular] -> Butyrate [cytoplasm]
   Genes: Cd36

1458. Butyrate transport (diffusion) (reversible) (BUTt_REV_EXP_5)
   Butyrate [cytoplasm] -> Butyrate [extracellular]
   Genes: Slc27a3

1459. Butyrate transport (diffusion) (BUTt_EXP_5)
   Butyrate [extracellular] -> Butyrate [cytoplasm]
   Genes: Slc27a3

1460. Butyrate transport (diffusion) (reversible) (BUTt_REV_EXP_6)
   Butyrate [cytoplasm] -> Butyrate [extracellular]
   Genes: Fabp2

1461. Butyrate transport (diffusion) (BUTt_EXP_6)
   Butyrate [extracellular] -> Butyrate [cytoplasm]
   Genes: Fabp2

1462. Butyrate transport (diffusion) (reversible) (BUTt_REV_EXP_7)
   Butyrate [cytoplasm] -> Butyrate [extracellular]
   Genes: Fabp1

1463. Butyrate transport (diffusion) (BUTt_EXP_7)
   Butyrate [extracellular] -> Butyrate [cytoplasm]
   Genes: Fabp1

1464. Butyrate transport (diffusion) (reversible) (BUTt_REV_EXP_8)
   Butyrate [cytoplasm] -> Butyrate [extracellular]
   Genes: Fabp7

1465. Butyrate transport (diffusion) (BUTt_EXP_8)
   Butyrate [extracellular] -> Butyrate [cytoplasm]
   Genes: Fabp7

1466. Butyrate transport (diffusion) (reversible) (BUTt_REV_EXP_9)
   Butyrate [cytoplasm] -> Butyrate [extracellular]
   Genes: Fabp5

1467. Butyrate transport (diffusion) (BUTt_EXP_9)
   Butyrate [extracellular] -> Butyrate [cytoplasm]
   Genes: Fabp5

1468. Major Facilitator(MFS) TCDB:2.A.1.13.1 (r2098)
   Butyrate [cytoplasm] + Pyruvate [extracellular] -> Butyrate [extracellular] + Pyruvate [cytoplasm]
   Genes: Slc16a1

1469. Major Facilitator(MFS) TCDB:2.A.1.13.1 (reversible) (r2098_REV)
   Butyrate [extracellular] + Pyruvate [cytoplasm] -> Butyrate [cytoplasm] + Pyruvate [extracellular]
   Genes: Slc16a1

1470. Major Facilitator(MFS) TCDB:2.A.1.13.1 (r2106)
   2-Oxoglutarate [extracellular] + Butyrate [cytoplasm] -> 2-Oxoglutarate [cytoplasm] + Butyrate [extracellular]
   Genes: Slc16a1

1471. Major Facilitator(MFS) TCDB:2.A.1.13.1 (reversible) (r2105_REV)
   2-Oxoglutarate [cytoplasm] + (S)-Lactate [extracellular] -> 2-Oxoglutarate [extracellular] + (S)-Lactate [cytoplasm]
   Genes: Slc16a1

1472. Major Facilitator(MFS) TCDB:2.A.1.13.1 (r2105)
   2-Oxoglutarate [extracellular] + (S)-Lactate [cytoplasm] -> 2-Oxoglutarate [cytoplasm] + (S)-Lactate [extracellular]
   Genes: Slc16a1

1473. Major Facilitator(MFS) TCDB:2.A.1.13.1 (reversible) (r2106_REV)
   2-Oxoglutarate [cytoplasm] + Butyrate [extracellular] -> 2-Oxoglutarate [extracellular] + Butyrate [cytoplasm]
   Genes: Slc16a1

1474. Major Facilitator(MFS) TCDB:2.A.1.13.1 (r2107)
   2-Oxoglutarate [extracellular] + All-Trans-Retinoate [cytoplasm] -> 2-Oxoglutarate [cytoplasm] + All-Trans-Retinoate [extracellular]
   Genes: Slc16a1

1475. Major Facilitator(MFS) TCDB:2.A.1.13.1 (reversible) (r2107_REV)
   2-Oxoglutarate [cytoplasm] + All-Trans-Retinoate [extracellular] -> 2-Oxoglutarate [extracellular] + All-Trans-Retinoate [cytoplasm]
   Genes: Slc16a1

1476. Major Facilitator(MFS) TCDB:2.A.1.13.1 (r2099)
   Pyruvate [extracellular] + All-Trans-Retinoate [cytoplasm] -> Pyruvate [cytoplasm] + All-Trans-Retinoate [extracellular]
   Genes: Slc16a1

1477. Major Facilitator(MFS) TCDB:2.A.1.13.1 (reversible) (r2096_REV)
   Propionate [extracellular] + Pyruvate [cytoplasm] -> Propionate [cytoplasm] + Pyruvate [extracellular]
   Genes: Slc16a1

1478. Propionate Transport by Smct1 (reversible) (PPASMCT1_REV)
   Sodium [cytoplasm] + Propionate [cytoplasm] -> Sodium [extracellular] + Propionate [extracellular]
   Genes: Slc5a8

1479. Propionate Transport by Smct1 (PPASMCT1)
   Sodium [extracellular] + Propionate [extracellular] -> Sodium [cytoplasm] + Propionate [cytoplasm]
   Genes: Slc5a8

1480. Major Facilitator(MFS) TCDB:2.A.1.13.1 (r2096)
   Propionate [cytoplasm] + Pyruvate [extracellular] -> Propionate [extracellular] + Pyruvate [cytoplasm]
   Genes: Slc16a1

1481. Propionate transport, diffusion (PPAtr)
   Propionate [extracellular] -> Propionate [cytoplasm]

1482. Major Facilitator(MFS) TCDB:2.A.1.13.1 (reversible) (r2121_REV)
   (S)-Lactate [extracellular] + Propionate [cytoplasm] -> (S)-Lactate [cytoplasm] + Propionate [extracellular]
   Genes: Slc16a1

1483. Transport of 15-Keto-Prostaglandin F2A, Lactate Antiport (reversible) (15KPROSTGF2t_REV)
   15-Keto-Prostaglandin F2A [extracellular] + (S)-Lactate [cytoplasm] -> 15-Keto-Prostaglandin F2A [cytoplasm] + (S)-Lactate [extracellular]

1484. Transport of 15-Keto-Prostaglandin F2A, Lactate Antiport (15KPROSTGF2t)
   15-Keto-Prostaglandin F2A [cytoplasm] + (S)-Lactate [extracellular] -> 15-Keto-Prostaglandin F2A [extracellular] + (S)-Lactate [cytoplasm]

1485. Transport of Prostaglandin A2, Lactate Antiport (reversible) (C05953t_REV)
   Prostaglandin-A2 [extracellular] + (S)-Lactate [cytoplasm] -> Prostaglandin-A2 [cytoplasm] + (S)-Lactate [extracellular]

1486. Transport of Prostaglandin A2, Lactate Antiport (C05953t)
   Prostaglandin-A2 [cytoplasm] + (S)-Lactate [extracellular] -> Prostaglandin-A2 [extracellular] + (S)-Lactate [cytoplasm]

1487. Resistance-Nodulation-Cell Division (RND) TCDB:2.A.60.1.5 (r2260)
   Glutathionyl-Leuc4 [cytoplasm] + Prostaglandin-A2 [extracellular] + Bicarbonate [cytoplasm] -> Glutathionyl-Leuc4 [extracellular] + Prostaglandin-A2 [cytoplasm] + Bicarbonate [extracellular]
   Genes: Slco2b1

1488. Resistance-Nodulation-Cell Division (RND) TCDB:2.A.60.1.2 (reversible) (r2320_REV)
   Prostaglandin-A2 [cytoplasm] + Reduced Glutathione [extracellular] + Bicarbonate [extracellular] -> Prostaglandin-A2 [extracellular] + Reduced Glutathione [cytoplasm] + Bicarbonate [cytoplasm]
   Genes: Slco2a1

1489. Resistance-Nodulation-Cell Division (RND) TCDB:2.A.60.1.5 (r2261)
   1-(S-Glutathionyl)-2,4-Dinitrobenzene [cytoplasm] + Prostaglandin-A2 [extracellular] + Bicarbonate [cytoplasm] -> 1-(S-Glutathionyl)-2,4-Dinitrobenzene [extracellular] + Prostaglandin-A2 [cytoplasm] + Bicarbonate [extracellular]
   Genes: Slco2b1

1490. Organic anion transporter 5 Utilized transport (reversible) (r2355_REV_EXP_1)
   Prostaglandin-A2 [cytoplasm] -> Prostaglandin-A2 [extracellular]
   Genes: Slc22a27

1491. Resistance-Nodulation-Cell Division (RND) TCDB:2.A.60.1.5 (r2262)
   S-Glutathionyl-Ethacrynic-Acid [cytoplasm] + Prostaglandin-A2 [extracellular] + Bicarbonate [cytoplasm] -> S-Glutathionyl-Ethacrynic-Acid [extracellular] + Prostaglandin-A2 [cytoplasm] + Bicarbonate [extracellular]
   Genes: Slco2b1

1492. Resistance-Nodulation-Cell Division (RND) TCDB:2.A.60.1.14 (r2484)
   S-Glutathionyl-Ethacrynic-Acid [extracellular] + Bicarbonate [extracellular] + Histamine [cytoplasm] -> S-Glutathionyl-Ethacrynic-Acid [cytoplasm] + Bicarbonate [cytoplasm] + Histamine [extracellular]
   Genes: Slco1a5

1493. ATP-Binding Cassette (ABC) Tcdb:3.A.1.208.15 (r1533_1)
   S-Glutathionyl-Ethacrynic-Acid [cytoplasm] + ATP [cytoplasm] + H2O [cytoplasm] -> S-Glutathionyl-Ethacrynic-Acid [extracellular] + ADP [cytoplasm] + H+ [cytoplasm] + Orthophosphate [cytoplasm]
   Genes: Abcc5

1494. Resistance-Nodulation-Cell Division (RND) TCDB:2.A.60.1.14 (r2487)
   S-Glutathionyl-Ethacrynic-Acid [extracellular] + Bicarbonate [extracellular] + Norepinephrine [cytoplasm] -> S-Glutathionyl-Ethacrynic-Acid [cytoplasm] + Bicarbonate [cytoplasm] + Norepinephrine [extracellular]
   Genes: Slco1a5

1495. Resistance-Nodulation-Cell Division (RND) TCDB:2.A.60.1.14 (r2153)
   S-Glutathionyl-Ethacrynic-Acid [cytoplasm] + Cholate [extracellular] + Bicarbonate [cytoplasm] -> S-Glutathionyl-Ethacrynic-Acid [extracellular] + Cholate [cytoplasm] + Bicarbonate [extracellular]
   Genes: Slco1a5

1496. Resistance-Nodulation-Cell Division (RND) TCDB:2.A.60.1.14 (r2490)
   S-Glutathionyl-Ethacrynic-Acid [extracellular] + Bicarbonate [extracellular] + Serotonin [cytoplasm] -> S-Glutathionyl-Ethacrynic-Acid [cytoplasm] + Bicarbonate [cytoplasm] + Serotonin [extracellular]
   Genes: Slco1a5

1497. Resistance-Nodulation-Cell Division (RND) TCDB:2.A.60.1.14 (r2156)
   S-Glutathionyl-Ethacrynic-Acid [cytoplasm] + Glycocholate [extracellular] + Bicarbonate [cytoplasm] -> S-Glutathionyl-Ethacrynic-Acid [extracellular] + Glycocholate [cytoplasm] + Bicarbonate [extracellular]
   Genes: Slco1a5

1498. Resistance-Nodulation-Cell Division (RND) TCDB:2.A.60.1.14 (r2493)
   S-Glutathionyl-Ethacrynic-Acid [extracellular] + Acetylcholine [cytoplasm] + Bicarbonate [extracellular] -> S-Glutathionyl-Ethacrynic-Acid [cytoplasm] + Acetylcholine [extracellular] + Bicarbonate [cytoplasm]
   Genes: Slco1a5

1499. Resistance-Nodulation-Cell Division (RND) TCDB:2.A.60.1.14 (r2159)
   Chenodeoxycholate [extracellular] + S-Glutathionyl-Ethacrynic-Acid [cytoplasm] + Bicarbonate [cytoplasm] -> Chenodeoxycholate [cytoplasm] + S-Glutathionyl-Ethacrynic-Acid [extracellular] + Bicarbonate [extracellular]
   Genes: Slco1a5

1500. Formation of Sulfochenodeoxycholate (HC02220c_EXP_3)
   Chenodeoxycholate + 3'-Phosphoadenylyl Sulfate -> Sulfochenodeoxycholate + H+ + Adenosine 3,5-Bismonophosphate  (cytoplasm)
   Genes: Sult2a5

1501. Transport of Bile Acid, Sulfochenodeoxycholate, Active Transport (HC02220te_EXP_4)
   Sulfochenodeoxycholate [cytoplasm] + ATP [cytoplasm] + H2O [cytoplasm] -> Sulfochenodeoxycholate [extracellular] + ADP [cytoplasm] + H+ [cytoplasm] + Orthophosphate [cytoplasm]
   Genes: Abcg2

1502. Resistance-Nodulation-Cell Division (RND) TCDB:2.A.60.1.14 (r2192)
   S-Glutathionyl-Ethacrynic-Acid [cytoplasm] + Sulfochenodeoxycholate [extracellular] + Bicarbonate [cytoplasm] -> S-Glutathionyl-Ethacrynic-Acid [extracellular] + Sulfochenodeoxycholate [cytoplasm] + Bicarbonate [extracellular]
   Genes: Slco1a5

1503. Resistance-Nodulation-Cell Division (RND) TCDB:2.A.60.1.14 (r2496)
   S-Glutathionyl-Ethacrynic-Acid [extracellular] + Dopamine [cytoplasm] + Bicarbonate [extracellular] -> S-Glutathionyl-Ethacrynic-Acid [cytoplasm] + Dopamine [extracellular] + Bicarbonate [cytoplasm]
   Genes: Slco1a5

1504. Resistance-Nodulation-Cell Division (RND) TCDB:2.A.60.1.14 (r2162)
   S-Glutathionyl-Ethacrynic-Acid [cytoplasm] + Bicarbonate [cytoplasm] + Taurocholic acid [extracellular] -> S-Glutathionyl-Ethacrynic-Acid [extracellular] + Bicarbonate [extracellular] + Taurocholic acid [cytoplasm]
   Genes: Slco1a5

1505. Bicarbonate transport (Na/HCO3 1:3 cotransport) (3HCO3_NAt_EXP_2)
   3 Bicarbonate [extracellular] + Sodium [extracellular] -> 3 Bicarbonate [cytoplasm] + Sodium [cytoplasm]
   Genes: Slc4a4

1506. Estradiol glucuronide transport via bicarbonate countertransport (ESTRADIOLGLCt_EXP_1)
   17Beta-Estradiol 3-Glucosiduronic Acid [extracellular] + Bicarbonate [cytoplasm] -> 17Beta-Estradiol 3-Glucosiduronic Acid [cytoplasm] + Bicarbonate [extracellular]
   Genes: Slco1b2

1507. 17-beta-D-glucuronide transport (ATP-dependent) (ESTRADIOLGLCt2)
   ATP [cytoplasm] + 17Beta-Estradiol 3-Glucosiduronic Acid [cytoplasm] + H2O [cytoplasm] -> ADP [cytoplasm] + 17Beta-Estradiol 3-Glucosiduronic Acid [extracellular] + H+ [cytoplasm] + Orthophosphate [cytoplasm]
   Genes: Abcc4

1508. 17Beta-Estradiol 3-Glucosiduronic Acid Transport by ABCa8 (ESTRAABCtc)
   ATP [cytoplasm] + 17Beta-Estradiol 3-Glucosiduronic Acid [extracellular] + H2O [cytoplasm] -> ADP [cytoplasm] + 17Beta-Estradiol 3-Glucosiduronic Acid [cytoplasm] + H+ [cytoplasm] + Orthophosphate [cytoplasm]
   Genes: Abca8b

1509. Estradiol glucuronide transport via bicarbonate countertransport (reversible) (ESTRADIOLGLCt_REV_EXP_1)
   17Beta-Estradiol 3-Glucosiduronic Acid [cytoplasm] + Bicarbonate [extracellular] -> 17Beta-Estradiol 3-Glucosiduronic Acid [extracellular] + Bicarbonate [cytoplasm]
   Genes: Slco1b2

1510. Estradiol glucuronide transport via bicarbonate countertransport (ESTRADIOLGLCt_EXP_2)
   17Beta-Estradiol 3-Glucosiduronic Acid [extracellular] + Bicarbonate [cytoplasm] -> 17Beta-Estradiol 3-Glucosiduronic Acid [cytoplasm] + Bicarbonate [extracellular]
   Genes: Slco4a1

1511. Estradiol glucuronide transport via bicarbonate countertransport (reversible) (ESTRADIOLGLCt_REV_EXP_2)
   17Beta-Estradiol 3-Glucosiduronic Acid [cytoplasm] + Bicarbonate [extracellular] -> 17Beta-Estradiol 3-Glucosiduronic Acid [extracellular] + Bicarbonate [cytoplasm]
   Genes: Slco4a1

1512. Estradiol glucuronide transport via bicarbonate countertransport (ESTRADIOLGLCt_EXP_3)
   17Beta-Estradiol 3-Glucosiduronic Acid [extracellular] + Bicarbonate [cytoplasm] -> 17Beta-Estradiol 3-Glucosiduronic Acid [cytoplasm] + Bicarbonate [extracellular]
   Genes: Slco2b1

1513. Estradiol glucuronide transport via bicarbonate countertransport (reversible) (ESTRADIOLGLCt_REV_EXP_3)
   17Beta-Estradiol 3-Glucosiduronic Acid [cytoplasm] + Bicarbonate [extracellular] -> 17Beta-Estradiol 3-Glucosiduronic Acid [extracellular] + Bicarbonate [cytoplasm]
   Genes: Slco2b1

1514. Estradiol glucuronide transport via bicarbonate countertransport (ESTRADIOLGLCt_EXP_4)
   17Beta-Estradiol 3-Glucosiduronic Acid [extracellular] + Bicarbonate [cytoplasm] -> 17Beta-Estradiol 3-Glucosiduronic Acid [cytoplasm] + Bicarbonate [extracellular]
   Genes: Slco1a5

1515. Estradiol glucuronide transport via bicarbonate countertransport (reversible) (ESTRADIOLGLCt_REV_EXP_4)
   17Beta-Estradiol 3-Glucosiduronic Acid [cytoplasm] + Bicarbonate [extracellular] -> 17Beta-Estradiol 3-Glucosiduronic Acid [extracellular] + Bicarbonate [cytoplasm]
   Genes: Slco1a5

1516. Estradiol glucuronide transport via bicarbonate countertransport (ESTRADIOLGLCt_EXP_5)
   17Beta-Estradiol 3-Glucosiduronic Acid [extracellular] + Bicarbonate [cytoplasm] -> 17Beta-Estradiol 3-Glucosiduronic Acid [cytoplasm] + Bicarbonate [extracellular]
   Genes: Slco1c1

1517. Estradiol glucuronide transport via bicarbonate countertransport (reversible) (ESTRADIOLGLCt_REV_EXP_5)
   17Beta-Estradiol 3-Glucosiduronic Acid [cytoplasm] + Bicarbonate [extracellular] -> 17Beta-Estradiol 3-Glucosiduronic Acid [extracellular] + Bicarbonate [cytoplasm]
   Genes: Slco1c1

1518. Estrone 3-sulfate transport via bicarbonate countertransport (ESTRONESt_EXP_1)
   Estrone 3-Sulfate [extracellular] + Bicarbonate [cytoplasm] -> Estrone 3-Sulfate [cytoplasm] + Bicarbonate [extracellular]
   Genes: Slco2b1

1519. Estrone 3-sulfate transport via bicarbonate countertransport (reversible) (ESTRONESt_REV_EXP_1)
   Estrone 3-Sulfate [cytoplasm] + Bicarbonate [extracellular] -> Estrone 3-Sulfate [extracellular] + Bicarbonate [cytoplasm]
   Genes: Slco2b1

1520. Estrone-3-sulfate transport via sodium cotransport (ESTRONESt2)
   Estrone 3-Sulfate [extracellular] + 2 Sodium [extracellular] -> Estrone 3-Sulfate [cytoplasm] + 2 Sodium [cytoplasm]
   Genes: Slc10a1

1521. Estrone 3-sulfate transport via bicarbonate countertransport (reversible) (ESTRONESt_REV_EXP_2)
   Estrone 3-Sulfate [cytoplasm] + Bicarbonate [extracellular] -> Estrone 3-Sulfate [extracellular] + Bicarbonate [cytoplasm]
   Genes: Slco1c1

1522. Estrone 3-sulfate transport via bicarbonate countertransport (ESTRONESt_EXP_2)
   Estrone 3-Sulfate [extracellular] + Bicarbonate [cytoplasm] -> Estrone 3-Sulfate [cytoplasm] + Bicarbonate [extracellular]
   Genes: Slco1c1

1523. Estrone 3-sulfate transport via bicarbonate countertransport (reversible) (ESTRONESt_REV_EXP_3)
   Estrone 3-Sulfate [cytoplasm] + Bicarbonate [extracellular] -> Estrone 3-Sulfate [extracellular] + Bicarbonate [cytoplasm]
   Genes: Slco1a5

1524. Estrone 3-sulfate transport via bicarbonate countertransport (ESTRONESt_EXP_3)
   Estrone 3-Sulfate [extracellular] + Bicarbonate [cytoplasm] -> Estrone 3-Sulfate [cytoplasm] + Bicarbonate [extracellular]
   Genes: Slco1a5

1525. Estrone 3-sulfate transport via bicarbonate countertransport (reversible) (ESTRONESt_REV_EXP_4)
   Estrone 3-Sulfate [cytoplasm] + Bicarbonate [extracellular] -> Estrone 3-Sulfate [extracellular] + Bicarbonate [cytoplasm]
   Genes: Slco3a1

1526. Estrone 3-sulfate transport via bicarbonate countertransport (ESTRONESt_EXP_4)
   Estrone 3-Sulfate [extracellular] + Bicarbonate [cytoplasm] -> Estrone 3-Sulfate [cytoplasm] + Bicarbonate [extracellular]
   Genes: Slco3a1

1527. Estrone 3-sulfate transport via bicarbonate countertransport (reversible) (ESTRONESt_REV_EXP_5)
   Estrone 3-Sulfate [cytoplasm] + Bicarbonate [extracellular] -> Estrone 3-Sulfate [extracellular] + Bicarbonate [cytoplasm]
   Genes: Slco4a1

1528. Estrone 3-sulfate transport via bicarbonate countertransport (ESTRONESt_EXP_5)
   Estrone 3-Sulfate [extracellular] + Bicarbonate [cytoplasm] -> Estrone 3-Sulfate [cytoplasm] + Bicarbonate [extracellular]
   Genes: Slco4a1

1529. Estrone 3-sulfate transport via bicarbonate countertransport (reversible) (ESTRONESt_REV_EXP_6)
   Estrone 3-Sulfate [cytoplasm] + Bicarbonate [extracellular] -> Estrone 3-Sulfate [extracellular] + Bicarbonate [cytoplasm]
   Genes: Slco1b2

1530. Estrone 3-sulfate transport via bicarbonate countertransport (ESTRONESt_EXP_6)
   Estrone 3-Sulfate [extracellular] + Bicarbonate [cytoplasm] -> Estrone 3-Sulfate [cytoplasm] + Bicarbonate [extracellular]
   Genes: Slco1b2

1531. Estrone-Sulphate Transport by ABCa11 (ESTROSABCCte)
   ATP [cytoplasm] + Estrone 3-Sulfate [cytoplasm] + H2O [cytoplasm] -> ADP [cytoplasm] + Estrone 3-Sulfate [extracellular] + H+ [cytoplasm] + Orthophosphate [cytoplasm]
   Genes: Abcc4

1532. Estrone-Sulphate Transport by ABCa8 (ESTRSABCtc)
   ATP [cytoplasm] + Estrone 3-Sulfate [extracellular] + H2O [cytoplasm] -> ADP [cytoplasm] + Estrone 3-Sulfate [cytoplasm] + H+ [cytoplasm] + Orthophosphate [cytoplasm]
   Genes: Abca8b

1533. Organic anion transporter 5 Utilized transport (reversible) (r2342_REV_EXP_1)
   Estrone 3-Sulfate [cytoplasm] -> Estrone 3-Sulfate [extracellular]
   Genes: Slc22a27

1534. Resistance-Nodulation-Cell Division (RND) TCDB:2.A.60.1.5 (r2224)
   Glutathionyl-Leuc4 [cytoplasm] + Estrone 3-Sulfate [extracellular] + Bicarbonate [cytoplasm] -> Glutathionyl-Leuc4 [extracellular] + Estrone 3-Sulfate [cytoplasm] + Bicarbonate [extracellular]
   Genes: Slco2b1

1535. Organic anion transporter 5 Utilized transport (reversible) (r2342_REV_EXP_2)
   Estrone 3-Sulfate [cytoplasm] -> Estrone 3-Sulfate [extracellular]
   Genes: Slc22a19

1536. Resistance-Nodulation-Cell Division (RND) TCDB:2.A.60.1.5 (r2225)
   1-(S-Glutathionyl)-2,4-Dinitrobenzene [cytoplasm] + Estrone 3-Sulfate [extracellular] + Bicarbonate [cytoplasm] -> 1-(S-Glutathionyl)-2,4-Dinitrobenzene [extracellular] + Estrone 3-Sulfate [cytoplasm] + Bicarbonate [extracellular]
   Genes: Slco2b1

1537. Organic anion transporter 5 Utilized transport (reversible) (r2342_REV_EXP_3)
   Estrone 3-Sulfate [cytoplasm] -> Estrone 3-Sulfate [extracellular]
   Genes: Slc22a26

1538. Resistance-Nodulation-Cell Division (RND) TCDB:2.A.60.1.5 (r2226)
   S-Glutathionyl-Ethacrynic-Acid [cytoplasm] + Estrone 3-Sulfate [extracellular] + Bicarbonate [cytoplasm] -> S-Glutathionyl-Ethacrynic-Acid [extracellular] + Estrone 3-Sulfate [cytoplasm] + Bicarbonate [extracellular]
   Genes: Slco2b1

1539. Organic anion transporter 5 Utilized transport (reversible) (r2342_REV_EXP_4)
   Estrone 3-Sulfate [cytoplasm] -> Estrone 3-Sulfate [extracellular]
   Genes: Slc22a29

1540. Organic anion transporter 5 Utilized transport (r2342_EXP_1)
   Estrone 3-Sulfate [extracellular] -> Estrone 3-Sulfate [cytoplasm]
   Genes: Slc22a27

1541. Organic anion transporter 5 Utilized transport (reversible) (r2342_REV_EXP_5)
   Estrone 3-Sulfate [cytoplasm] -> Estrone 3-Sulfate [extracellular]
   Genes: Slc22a30